Transport, extracellular in an organism or community that the file does not name
Subsystem of bin35.mdl (vicru93/Community-scale-metabolic-modelling-in-AD), a genome-scale metabolic model of an organism or community that the file does not name. It holds 11 reactions and 6 genes.
The model file names no subsystems; reactions are grouped by the subsystem or pathway that their identifiers have in BiGG, VMH, KEGG or MetaCyc, so a group may be only a fragment of its pathway.

- L-Proline [extracellular space] + Na+ [extracellular space] <=> L-Proline [cytosol] + Na+ [cytosol]. Na+/Proline-L symporter, encoded by bin35.fa_assembly.RAST.CDS.2167 and bin35.fa_assembly.RAST.CDS.2167_mRNA. MetaNetX MNXR103197.
- H+ [extracellular space] + K+ [extracellular space] <=> H+ [cytosol] + K+ [cytosol]. potassium irreversible transport via proton symporter (EC 2.A.37.-.-), encoded by (bin35.fa_assembly.RAST.CDS.730 and bin35.fa_assembly.RAST.CDS.730_mRNA) or (bin35.fa_assembly.RAST.CDS.729_mRNA and bin35.fa_assembly.RAST.CDS.729). MetaNetX MNXR100951.
- Pyruvate [extracellular space] + H+ [extracellular space] <=> Pyruvate [cytosol] + H+ [cytosol]. pyruvate reversible transport via proton symport, no gene assigned. MetaNetX MNXR103385.
- Acetate [extracellular space] + H+ [extracellular space] <=> Acetate [cytosol] + H+ [cytosol]. acetate reversible transport via proton symport (EC 2.A.1.13.-), no gene assigned. MetaNetX MNXR95429.
- O2 [extracellular space] => O2 [cytosol]. O2 transport via diffusion, no gene assigned. MetaNetX MNXR102090.
- Methanol [extracellular space] <=> Methanol [cytosol]. Methanol diffusion, no gene assigned. MetaNetX MNXR101464.
- Ethanol [cytosol] <=> Ethanol [extracellular space]. ethanol transport via diffusion (extracellular to periplasm), no gene assigned. MetaNetX MNXR97980.
- H2S [cytosol] <=> H2S [extracellular space]. h2s transport (periplasm), no gene assigned. MetaNetX MNXR100494.
- Sulfite [cytosol] <=> Sulfite [extracellular space]. sulfite transport via diffusion (extracellular to periplasm), no gene assigned. MetaNetX MNXR104460.
- H+ [extracellular space] + Thiamin [extracellular space] => H+ [cytosol] + Thiamin [cytosol]. Thiamine transporter, no gene assigned. MetaNetX MNXR138863.
- NADP [extracellular space] => NADP [cytosol]. NADP transporter, no gene assigned. MetaNetX MNXR101896.

Genes: bin35.fa_assembly.RAST.CDS.2167, bin35.fa_assembly.RAST.CDS.2167_mRNA, bin35.fa_assembly.RAST.CDS.730, bin35.fa_assembly.RAST.CDS.730_mRNA, bin35.fa_assembly.RAST.CDS.729_mRNA, bin35.fa_assembly.RAST.CDS.729